Tyrosine metabolism in Chloroflexus aurantiacus (strain ATCC 29364 / DSM 637 / Y-400-fl)
Subsystem of Path2Models BMID000000140650, a genome-scale metabolic model of Chloroflexus aurantiacus (strain ATCC 29364 / DSM 637 / Y-400-fl). It holds 26 reactions and 26 genes.
The model assigns no subsystems; reactions are grouped by the KEGG pathway of their KEGG reaction, so a group may be only a fragment of its pathway. Arrows are two-way because the pipeline did not curate directions.

1. Succinate-semialdehyde:NADP+ oxidoreductase, EC 1.2.1.16, 1.2.1.79
   2 H(+) + succinate(2-) + NADPH <=> 4-oxobutanoate + H2O + NADP(+)  (intracellular)
   Genes: Chy400_1499 or MetaCyc_GHIY_1518_MONOMER
   KEGG R00714

2. Succinate-semialdehyde:NAD+ oxidoreductase, EC 1.2.1.16, 1.2.1.24
   2 H(+) + NADH(2-) + succinate(2-) <=> 4-oxobutanoate + H2O + NAD(+)  (intracellular)
   Genes: Chy400_1499
   KEGG R00713

3. 3,4-dihydroxyphenylethyleneglycol:NAD+ oxidoreductase, EC 1.1.1.1
   3,4-dihydroxyphenylethyleneglycol + NAD(+) <=> H(+) + NADH(2-) + 3,4-dihydroxymandelaldehyde  (intracellular)
   Genes: Chy400_1218 or Chy400_2455 or Chy400_3043 or Chy400_3429
   KEGG R04880

4. 4-[(1R)-2-Amino-1-hydroxyethyl]-1,2-benzenediol:oxygen oxidoreductase(deaminating)(flavin-containing), EC 1.4.3.4
   H(+) + H2O + dioxygen + noradrenaline <=> H(+) + NH4(+) + 3,4-dihydroxymandelaldehyde + hydrogen peroxide  (intracellular)
   Genes: Chy400_1500 or MetaCyc_GHIY_2459_MONOMER
   KEGG R02532

5. 4-[(1R)-1-Hydroxy-2-(methylamino)ethyl]-1,2-benzenediol:oxygen oxidoreductase(deaminating)(flavin-containing), EC 1.4.3.4
   H2O + R-adrenaline + dioxygen <=> 3,4-dihydroxymandelaldehyde + hydrogen peroxide + methylammonium  (intracellular)
   Genes: Chy400_1500 or MetaCyc_GHIY_2459_MONOMER
   KEGG R02919

6. 3,4-Dihydroxymandelaldehyde:NAD+ oxidoreductase, EC 1.2.1.3, 1.2.1.5
   H(+) + H(+) + NADH(2-) + 3,4-dihydroxymandelate <=> 3,4-dihydroxymandelaldehyde + H2O + NAD(+)  (intracellular)
   Genes: MetaCyc_GHIY_1054_MONOMER
   KEGG R04882

7. 4-hydroxyphenylacetate,NADH:oxygen oxidoreductase (3-hydroxylating), EC 1.14.14.9
   H2O + (3,4-dihydroxyphenyl)acetate + NAD(+) <=> H(+) + NADH(2-) + dioxygen + 4-hydroxyphenylacetate  (intracellular)
   Genes: Chy400_1469
   KEGG R02698

8. 3-Hydroxyphenylacetate,NADH:oxygen oxidoreductase (3-hydroxylating), EC 1.14.14.9
   H2O + (3,4-dihydroxyphenyl)acetate + NAD(+) <=> H(+) + NADH(2-) + 3-hydroxyphenylacetate + dioxygen  (intracellular)
   Genes: Chy400_1469
   KEGG R03299

9. 3-Methoxy-4-hydroxyphenylglycolaldehyde:NAD+ oxidoreductase, EC 1.2.1.3, 1.2.1.5
   2 H(+) + NADH(2-) + vanillylmandelate <=> 3-methoxy-4-hydroxyphenylglycolaldehyde + H2O + NAD(+)  (intracellular)
   Genes: MetaCyc_GHIY_1054_MONOMER
   KEGG R04891

10. L-Normetanephrine:oxygen oxidoreductase (deaminating) (copper-containing), EC 1.4.3.4
   H2O + dioxygen + L-Normetanephrine <=> NH4(+) + 3-methoxy-4-hydroxyphenylglycolaldehyde + hydrogen peroxide  (intracellular)
   Genes: Chy400_1500 or MetaCyc_GHIY_2459_MONOMER
   KEGG R04893

11. L-Metanephrine:oxygen oxidoreductase (deaminating) (flavin-containing), EC 1.4.3.4
   H(+) + H2O + dioxygen + Metanephrine <=> H(+) + 3-methoxy-4-hydroxyphenylglycolaldehyde + hydrogen peroxide + methylammonium  (intracellular)
   Genes: Chy400_1500 or MetaCyc_GHIY_2459_MONOMER
   KEGG R04894

12. 4-(2-Aminoethyl)-1,2-benzenediol:oxygen oxidoreductase(deaminating)(flavin-containing), EC 1.4.3.21, 1.4.3.4, 1.4.3.6, 1.4.9.2
   H2O + dopamine + dioxygen <=> 3,4-dihydroxyphenylacetaldehyde + NH4(+) + hydrogen peroxide  (intracellular)
   Genes: Chy400_1500 or MetaCyc_GHIY_2459_MONOMER
   KEGG R04300

13. 3,4-Dihydroxyphenylacetaldehyde:NAD+ oxidoreductase, EC 1.2.1.29, 1.2.1.3, 1.2.1.5
   2 H(+) + NADH(2-) + (3,4-dihydroxyphenyl)acetate <=> 3,4-dihydroxyphenylacetaldehyde + H2O + NAD(+)  (intracellular)
   Genes: MetaCyc_GHIY_1054_MONOMER
   KEGG R03300

14. 3-Methoxytyramine:oxygen oxidoreductase (deaminating) (copper-containing), EC 1.4.3.4
   H2O + 3-methoxytyramine + dioxygen <=> NH4(+) + hydrogen peroxide + (4-hydroxy-3-methoxyphenyl)acetaldehyde  (intracellular)
   Genes: Chy400_1500
   KEGG R04890

15. Tyramine:oxygen oxidoreductase(deaminating)(flavin-containing), EC 1.4.3.21, 1.4.3.22, 1.4.3.4, 1.4.3.6, 1.4.9.2
   H2O + dioxygen + tyramine <=> NH4(+) + hydrogen peroxide + (4-hydroxyphenyl)acetaldehyde  (intracellular)
   Genes: Chy400_1500
   KEGG R02382

16. L-tyrosine phenol-lyase (deaminating; pyruvate-forming), EC 4.1.99.2
   H2O + L-tyrosine zwitterion <=> NH4(+) + pyruvate + phenol  (intracellular)
   Genes: Chy400_0619 or MetaCyc_GHIY_624_MONOMER
   KEGG R00728

17. L-Tyrosine:oxygen oxidoreductase (deaminating), EC 1.4.3.2
   H(+) + H2O + dioxygen + L-tyrosine zwitterion <=> H(+) + NH4(+) + 3-(4-hydroxyphenyl)pyruvate + hydrogen peroxide  (intracellular)
   Genes: Chy400_1283 or Chy400_2086 or Chy400_2542
   KEGG R00729

18. 4-Hydroxyphenylpyruvate:oxygen oxidoreductase (hydroxylating,decarboxylating), EC 1.13.11.27
   CO(2) + homogentisate <=> 3-(4-hydroxyphenyl)pyruvate + dioxygen  (intracellular)
   Genes: Chy400_0872 or MetaCyc_GHIY_883_MONOMER
   KEGG R02521

19. L-tyrosine:2-oxoglutarate aminotransferase, EC 2.6.1.1, 2.6.1.5, 2.6.1.57, 2.6.1.9
   2-oxoglutarate + L-tyrosine zwitterion <=> 3-(4-hydroxyphenyl)pyruvate + L-glutamate  (intracellular)
   Genes: Chy400_2542 or Chy400_1283 or Chy400_2086
   KEGG R00734

20. L-tyrosine:pyruvate aminotransferase, EC 2.6.1.58
   pyruvate + L-tyrosine zwitterion <=> 3-(4-hydroxyphenyl)pyruvate + L-alanine zwitterion  (intracellular)
   Genes: Chy400_1283 or Chy400_2086 or Chy400_2542
   KEGG R09254

21. Homogentisate:oxygen 1,2-oxidoreductase (decyclizing), EC 1.13.11.5
   H(+) + 4-maleylacetoacetate <=> homogentisate + dioxygen  (intracellular)
   Genes: Chy400_2712 or MetaCyc_GHIY_2750_MONOMER
   KEGG R02519

22. 4-hydroxy-2-oxo-heptandioate succinate semialdehyde-lyase (pyruvate-forming), EC 4.1.2.-, 4.1.2.n4
   4-oxobutanoate + pyruvate <=> 4-hydroxy-2-ketopimelate  (intracellular)
   Genes: Chy400_1704
   KEGG R01645, R01647

23. 3,4-Dihydroxy-L-phenylalanine carboxy-lyase, EC 4.1.1.25, 4.1.1.28
   H(+) + L-dopa zwitterion <=> CO(2) + dopamine  (intracellular)
   Genes: Chy400_3078 or MetaCyc_GHIY_3123_MONOMER
   KEGG R02080

24. L-tyrosine carboxy-lyase (tyramine-forming), EC 4.1.1.25, 4.1.1.28
   H(+) + L-tyrosine zwitterion <=> CO(2) + tyramine  (intracellular)
   Genes: Chy400_3078
   KEGG R00736

25. R03943, EC 2.1.1.-
   H(+) + S-adenosyl-L-homocysteine + Hordenine <=> S-adenosyl-L-methionine + N-methyltyraminium  (intracellular)
   Genes: Chy400_1354
   KEGG R03943

26. 4-fumarylacetoacetate fumarylhydrolase, EC 3.7.1.2
   H2O + 4-fumarylacetoacetate(2-) <=> H(+) + acetoacetate + fumarate(2-)  (intracellular)
   Genes: Chy400_2710 or MetaCyc_GHIY_1012_MONOMER or MetaCyc_GHIY_2748_MONOMER
   KEGG R01364

Genes: Chy400_0872, MetaCyc_GHIY_883_MONOMER, Chy400_1499, MetaCyc_GHIY_1518_MONOMER, Chy400_1500, MetaCyc_GHIY_2459_MONOMER, Chy400_1218, Chy400_2455, Chy400_3043, Chy400_3429, Chy400_3078, MetaCyc_GHIY_3123_MONOMER, Chy400_2712, MetaCyc_GHIY_2750_MONOMER, Chy400_1469, Chy400_2542, Chy400_1283, Chy400_2086, Chy400_0619, MetaCyc_GHIY_624_MONOMER, Chy400_1704, Chy400_1354, Chy400_2710, MetaCyc_GHIY_1012_MONOMER, MetaCyc_GHIY_2748_MONOMER, MetaCyc_GHIY_1054_MONOMER